One subsystem of AGORA2 Enterococcus faecalis RM4679, a genome-scale metabolic model of Enterococcus faecalis RM4679, version 2.01: 16 reactions and 8 genes.

1. (S)-2-methylbutanoyl-CoA:enzyme N6-(dihydrolipoyl)lysine S-(2-methylbutanoyl)transferase, EC 2.3.1.168
   2-methylbutanoyl-CoA(4-) + dihydrolipoamide <=> S-(2-Methylbutanoyl)-dihydrolipoamide + CoA  (cytosol)
   Genes: UCO_RS12700
   MetaNetX MNXR80058

2. 3-methylbutanoyl-CoA:enzyme N6-(dihydrolipoyl)lysine, EC 2.3.1.168
   dihydrolipoamide + Isovaleryl-CoA <=> S-(2-Methylbutanoyl)-dihydrolipoamide + CoA  (cytosol)
   Genes: UCO_RS12700
   MetaNetX MNXR80105

3. LPAMMBT2, EC 1.2.4.4
   2-Methyl-1-hydroxybutyl-TPP + lipoamide <=> S-(2-Methylbutanoyl)-dihydrolipoamide + Thiamine diphosphate  (cytosol)
   Genes: UCO_RS12710 and UCO_RS12705
   MetaNetX MNXR80309

4. Branched-chain alpha-keto acid dehydrogenase, E1 component, beta subunit (EC 1.2.4.4)
   3-methyl-2-oxobutanoate + H+ + Thiamine diphosphate => 2-Methyl-1-hydroxypropyl-TPP + CO2  (cytosol)
   Genes: UCO_RS12705 and UCO_RS12710
   MetaNetX MNXR75110

5. LPAMMPT, EC 1.2.4.4
   2-Methyl-1-hydroxypropyl-TPP + lipoamide <=> S-(2-Methylpropanoyl)-dihydrolipoamide + Thiamine diphosphate  (cytosol)
   Genes: UCO_RS12710 and UCO_RS12705
   MetaNetX MNXR80306

6. 2-methylpropanoyl-coa[c]:enzyme N6-(dihydrolipoyl)lysine, EC 2.3.1.168
   dihydrolipoamide + isobutyryl-CoA(4-) <=> S-(2-Methylpropanoyl)-dihydrolipoamide + CoA  (cytosol)
   Genes: UCO_RS12700
   MetaNetX MNXR79575

7. 3 methyl 2 oxopentanoate decarboxylase, EC 1.2.4.4
   3-methyl-2-oxopentanoate + H+ + Thiamine diphosphate => 2-Methyl-1-hydroxybutyl-TPP + CO2  (cytosol)
   Genes: UCO_RS12710 and UCO_RS12705
   MetaNetX MNXR80308

8. 4-methyl-2-oxopentanoate decarboxylase, EC 1.2.4.4
   4-methyl-2-oxopentanoate + H+ + Thiamine diphosphate => 3-Methyl-1-hydroxybutyl-TPP + CO2  (cytosol)
   Genes: UCO_RS12705 and UCO_RS12710
   MetaNetX MNXR75112

9. LPAMMBT, EC 1.2.4.4
   3-Methyl-1-hydroxybutyl-TPP + lipoamide <=> S-(3-Methylbutanoyl)-dihydrolipoamide + Thiamine diphosphate  (cytosol)
   Genes: UCO_RS12705 and UCO_RS12710
   MetaNetX MNXR80307

10. pyruvatethiamin diphosphate acetaldehydetransferase, EC 2.2.1.6
   H+ + Pyruvate + Thiamine diphosphate => CO2 + Hydroxy ethyl Thiamin diphosphate  (cytosol)
   Genes: UCO_RS10570 or (UCO_RS11225 and UCO_RS11220)
   MetaNetX MNXR73600

11. Lipoamide synthase, EC 1.2.4.1
   S-Acetyldihydrolipoamide + Thiamine diphosphate => Hydroxy ethyl Thiamin diphosphate + lipoamide  (cytosol)
   Genes: UCO_RS11225 and UCO_RS11220
   MetaNetX MNXR79609

12. Isoleucine Transaminase, EC 2.6.1.42
   2-Oxoglutarate + L-isoleucine <=> 3-methyl-2-oxopentanoate + L-glutamate  (cytosol)
   Genes: 1158625.3.1875_18.peg
   Rhea 24804; KEGG R02199; MetaNetX MNXR96228

13. Leucine Transaminase, EC 2.6.1.42, 2.6.1.6, 2.6.1.67
   2-Oxoglutarate + L-leucine <=> 4-methyl-2-oxopentanoate + L-glutamate  (cytosol)
   Genes: 1158625.3.1875_18.peg
   Rhea 18324; KEGG R01090; MetaNetX MNXR96229

14. Valine Transaminase, EC 2.6.1.42, 2.6.1.6
   2-Oxoglutarate + L-valine <=> 3-methyl-2-oxobutanoate + L-glutamate  (cytosol)
   Genes: 1158625.3.1875_18.peg
   KEGG R01214; MetaNetX MNXR96230

15. methylmalonate-semialdehyde dehydrogenase, EC 1.2.1.27
   2-methyl-3-oxopropanoate + CoA + NAD+ => CO2 + NADH + Propanoyl-CoA  (cytosol)
   Genes: UCO_RS15145
   MetaNetX MNXR3609

16. methylmalonate-semialdehyde dehydrogenase (malonic semialdehyde), EC 1.2.1.27
   CoA + 3-oxopropanoate + NAD+ => Acetyl-CoA + CO2 + NADH  (cytosol)
   Genes: UCO_RS15145
   MetaNetX MNXR3607

Genes: UCO_RS12700, UCO_RS12705, UCO_RS12710, UCO_RS10570, UCO_RS11225, UCO_RS11220, 1158625.3.1875_18.peg, UCO_RS15145

Subsystem: Valine, leucine, and isoleucine metabolism